iMT1026 (desmondlun/MOST): Arginine and Proline Metabolism
Organism: an organism or community that the file does not name
34 reactions.

reaction | equation | compartment | EC | gene rule | PMID
CBPSn: carbamoyl-phosphate synthase (glutamine-hydrolysing), nuclear | 2 ATP + H2O + Bicarbonate + L-Glutamine => 2 ADP + 2 H+ + Phosphate + L-Glutamate + Carbamoyl phosphate | nucleus | 6.3.5.5 | - | -
NABTNO: N4-Acetylaminobutanal:NAD+ oxidoreductase | H2O + NAD+ + N4-Acetylaminobutanal => 2 H+ + NADH + 4-Acetamidobutanoate | cytosol | 1.2.1.3 | - | -
AMID: amidase | H2O + 4-Guanidinobutanamide => Ammonium + 4-Guanidinobutanoate | cytosol | 3.5.1.4 | - | -
EHGLATp: L-erythro-4-Hydroxyglutamate:2-oxoglutarate aminotransferase, peroxisomal | 2-Oxoglutarate + L-erythro-4-Hydroxyglutamate => L-Glutamate + 4-Hydroxy-2-oxoglutarate | peroxisome | 2.6.1.23 | - | -
HPROb: L-hydroxyproline reductase (NADP) | 2 H+ + NADPH + L-1-Pyrroline-3-hydroxy-5-carboxylate => NADP + trans-4-Hydroxy-L-proline | cytosol | 1.5.1.12, 1.5.1.2 | - | -
HPROxm: L-hydroxyproline dehydrogenase (NAD), mitochondrial | NAD+ + trans-4-Hydroxy-L-proline => 2 H+ + NADH + L-1-Pyrroline-3-hydroxy-5-carboxylate | mitochondria | 1.5.1.12, 1.5.1.2 | - | -
PHCHGS: L-1-Pyrroline-3-hydroxy-5-carboxylate spontaneous conversion to L-4-Hydroxyglutamate semialdehyde | H2O + H+ + L-1-Pyrroline-3-hydroxy-5-carboxylate <=> L-4-Hydroxyglutamate semialdehyde | mitochondria | - | - | -
4HGLSDm: L-4-hydroxyglutamate semialdehyde dehydrogenase, mitochondrial | H2O + NAD+ + L-4-Hydroxyglutamate semialdehyde <=> 2 H+ + NADH + L-erythro-4-Hydroxyglutamate | mitochondria | 1.2.1, 1.2.1.88 | - | -
EHGLATm: L-erythro-4-Hydroxyglutamate:2-oxoglutarate aminotransferase, mitochondrial | 2-Oxoglutarate + L-erythro-4-Hydroxyglutamate => L-Glutamate + 4-Hydroxy-2-oxoglutarate | mitochondria | 2.6.1.23 | - | -
ACGSm: N-acteylglutamate synthase, mitochondrial | Acetyl-CoA + L-Glutamate => H+ + CoA + N-Acetyl-L-glutamate | mitochondria | 2.3.1.1 | - | -
ACGKm: acetylglutamate kinase, mitochondrial | ATP + N-Acetyl-L-glutamate => ADP + N-Acetyl-L-glutamyl 5-phosphate | mitochondria | 2.7.2.8 | - | -
AGPRim: N-acetyl-g-glutamyl-phosphate reductase, irreversible, mitochondrial | H+ + NADPH + N-Acetyl-L-glutamyl 5-phosphate => Phosphate + NADP + N-Acetyl-L-glutamate 5-semialdehyde | mitochondria | 1.2.1.38 | - | -
ACOTAim: acteylornithine transaminase, irreversible, mitochondrial | L-Glutamate + N-Acetyl-L-glutamate 5-semialdehyde => 2-Oxoglutarate + N-Acetylornithine | mitochondria | 2.6.1.11 | - | -
ORNTACim: ornithine transacetylase, irreversible, mitochondrial | L-Glutamate + N-Acetylornithine => N-Acetyl-L-glutamate + Ornithine | mitochondria | 2.3.1.35 | - | -
PHCDm: L-1-pyrroline-3-hydroxy-5-carboxylate dehydrogenase | 2 H2O + NAD+ + L-1-Pyrroline-3-hydroxy-5-carboxylate => H+ + NADH + L-erythro-4-Hydroxyglutamate | mitochondria | 1.2.1.88, 1.5.1, 1.5.1.12 | - | -
HPROym: L-hydroxyproline dehydrogenase (NADP), mitochondrial | NADP + trans-4-Hydroxy-L-proline => 2 H+ + NADPH + L-1-Pyrroline-3-hydroxy-5-carboxylate | mitochondria | 1.5.1.12, 1.5.1.2 | - | -
CBPS: carbamoyl-phosphate synthase (glutamine-hydrolysing) | H2O + L-Glutamine + 2 ATP + Bicarbonate => 2 H+ + Phosphate + L-Glutamate + 2 ADP + Carbamoyl phosphate | cytosol | 6.3.5.5 | - | -
OCBTi: ornithine carbamoyltransferase, irreversible | Ornithine + Carbamoyl phosphate => H+ + Phosphate + L-Citrulline | cytosol | - | - | -
ARGSSr: argininosuccinate synthase, reversible | ATP + L-Aspartate + L-Citrulline <=> Diphosphate + H+ + AMP + N(omega)-(L-Arginino)succinate | cytosol | - | - | -
ARGSL: argininosuccinate lyase | N(omega)-(L-Arginino)succinate <=> L-Arginine + Fumarate | cytosol | 4.3.2.1 | - | -
ARGN: arginase | H2O + L-Arginine => Urea + Ornithine | cytosol | 3.5.3.1 | - | -
ORNDC: Ornithine Decarboxylase | H+ + Ornithine => CO2 + Putrescine | cytosol | 4.1.1.17 | - | -
SPMS: spermidine synthase | S-Adenosylmethioninamine + Putrescine => H+ + 5-Methylthioadenosine + Spermidine | cytosol | 2.5.1.16 | - | -
DXHPScm: deoxyhypusine synthase, cytosolic/mitochondrial | H2O [cytosol] + Ubiquinone-6 [mitochondria] + Spermidine [cytosol] => Ubiquinol-6 [mitochondria] + 4-Aminobutanal [cytosol] + 1,3-Diaminopropane [cytosol] | several | - | - | -
SPRMS: spermine synthase | S-Adenosylmethioninamine + Spermidine => H+ + 5-Methylthioadenosine + Spermine | cytosol | 2.5.1.16, 2.5.1.22 | - | -
ORNTA: ornithine transaminase | 2-Oxoglutarate + Ornithine => L-Glutamate + L-Glutamate 5-semialdehyde | cytosol | 2.6.1.13 | - | -
G5SADr: L-glutamate 5-semialdehyde dehydratase, reversible | L-Glutamate 5-semialdehyde <=> H2O + H+ + 1-Pyrroline-5-carboxylate | cytosol | - | - | -
P5CR: pyrroline-5-carboxylate reductase | 2 H+ + NADPH + 1-Pyrroline-5-carboxylate => NADP + L-Proline | cytosol | 1.5.1.2 | - | -
GLU5K: glutamate 5-kinase | L-Glutamate + ATP => ADP + L-Glutamate 5-phosphate | cytosol | 2.7.2.11 | - | -
G5SD2: glutamate-5-semialdehyde dehydrogenase | H+ + NADH + L-Glutamate 5-phosphate => Phosphate + NAD+ + L-Glutamate 5-semialdehyde | cytosol | 1.2.1.41 | - | -
G5SD: glutamate-5-semialdehyde dehydrogenase | H+ + NADPH + L-Glutamate 5-phosphate => Phosphate + NADP + L-Glutamate 5-semialdehyde | cytosol | 1.2.1.41 | - | -
EHGLAT: L-erythro-4-Hydroxyglutamate:2-oxoglutarate aminotransferase | 2-Oxoglutarate + L-erythro-4-Hydroxyglutamate => L-Glutamate + 4-Hydroxy-2-oxoglutarate | cytosol | 2.6.1.23 | - | -
HPROa: L-hydroxyproline reductase (NAD) | 2 H+ + NADH + L-1-Pyrroline-3-hydroxy-5-carboxylate => NAD+ + trans-4-Hydroxy-L-proline | cytosol | 1.5.1.12, 1.5.1.2 | - | -
PRO1xm: proline oxidase (NAD), mitochondrial | NAD+ + L-Proline => 2 H+ + NADH + 1-Pyrroline-5-carboxylate | mitochondria | 1.5.1.2, 1.5.99.8 | - | -